Cardiolipin Biosynthesis CL(i-14:0/16:0/i-18:0/18:2(9Z,11Z)) (PW321440)

Organism: Mus musculus
Category: Metabolic
Propagated by homology from PW237578

Summary:
Cardiolipin (CL) is an important component of the inner mitochondrial membrane where it constitutes about 20% of the total lipid composition. It is essential for the optimal function of numerous enzymes that are involved in mitochondrial energy metabolism (Wikipedia). Cardiolipin biosynthesis occurs mainly in the mitochondria, but there also exists an alternative synthesis route for CDP-diacylglycerol that takes place in the endoplasmic reticulum. This second route may supplement this pathway. All membrane-localized enzymes are coloured dark green in the image. First, dihydroxyacetone phosphate (or glycerone phosphate) from glycolysis is used by the cytosolic enzyme glycerol-3-phosphate dehydrogenase [NAD(+)] to synthesize sn-glycerol 3-phosphate. Second, the mitochondrial outer membrane enzyme glycerol-3-phosphate acyltransferase esterifies an acyl-group to the sn-1 position of sn-glycerol 3-phosphate to form 1-acyl-sn-glycerol 3-phosphate (lysophosphatidic acid or LPA). Third, the enzyme 1-acyl-sn-glycerol-3-phosphate acyltransferase converts LPA into phosphatidic acid (PA or 1,2-diacyl-sn-glycerol 3-phosphate) by esterifying an acyl-group to the sn-2 position of the glycerol backbone. PA is then transferred to the inner mitochondrial membrane to continue cardiolipin synthesis. Fourth, magnesium-dependent phosphatidate cytidylyltransferase catalyzes the conversion of PA into CDP-diacylglycerol. Fifth, CDP-diacylglycerol--glycerol-3-phosphate 3-phosphatidyltransferase synthesizes phosphatidylglycerophosphate (PGP). Sixth, phosphatidylglycerophosphatase and protein-tyrosine phosphatase dephosphorylates PGP to form phosphatidylglycerol (PG). Last, cardiolipin synthase catalyzes the synthesis of cardiolipin by transferring a phosphatidyl group from a second CDP-diacylglycerol to PG. It requires a divalent metal cation cofactor.

Reactions among these elements:
1. Dihydroxyacetone phosphate + NADH => Glycerol 3-phosphate + NAD; catalyst: Glycerol-3-phosphate dehydrogenase [NAD(+)], cytoplasmic (Gpd1)
2. Isotetradecanoyl-CoA + Glycerol 3-phosphate => Coenzyme A + LysoPA(i-14:0/0:0); catalyst: Glycerol-3-phosphate acyltransferase

Proteins:
Glycerol-3-phosphate dehydrogenase [NAD(+)], cytoplasmic (Gpd1, P13707); Glycerol-3-phosphate dehydrogenase [NAD(+)], cytoplasmic (Gpd1, Q5DTS5); 1-Acyl-sn-glycerol-3-phosphate acyltransferase epsilon (Agpat5, Q9D1E8); 1-acyl-sn-glycerol-3-phosphate acyltransferase epsilon (Agpat5, Q8CGN6); Phosphatidate cytidylyltransferase 2 (Cds2, Q99L43); Phosphatidate cytidylyltransferase 2 (Cds2, Q6NSU1); CDP-diacylglycerol--glycerol-3-phosphate 3-phosphatidyltransferase, mitochondrial (Pgs1, Q8BHF7); CDP-diacylglycerol--glycerol-3-phosphate 3-phosphatidyltransferase, mitochondrial (Pgs1, Q8R4R7); Phosphatidylglycerophosphatase and protein-tyrosine phosphatase 1 (Ptpmt1, Q66GT5); Phosphatidylglycerophosphatase and protein-tyrosine phosphatase 1 (Ptpmt1, Q9D622); Glycerol-3-phosphate acyltransferase; Cardiolipin synthase

Genes in the diagram:
Gpam, Crls1

Metabolites:
CDP-DG(i-18:0/18:2(9Z,11Z)); Coenzyme A; Cytidine monophosphate; Cytidine triphosphate; Dihydroxyacetone phosphate; Glycerol 3-phosphate; Hydrogen Ion; Isotetradecanoyl-CoA; LysoPA(i-14:0/0:0); NAD; NADH; PG(16:0/16:0); Phosphate; Pyrophosphate; Water